Mycobacterium_tuberculosis_SEED_model (slillington/Mtb_inhibition): Fatty acid biosynthesis
Organism: Mycobacterium tuberculosis
3 reactions and 4 genes.
The model file names no subsystems; reactions are grouped by the subsystem or pathway that their identifiers have in BiGG, VMH, KEGG or MetaCyc, so a group may be only a fragment of its pathway.

1. Palmitate:CoA ligase (AMP-forming), EC 6.2.1.3
   ATP + CoA + Palmitate -> PPi + AMP + H+ + Palmitoyl-CoA  (cytosol_0)
   Genes: BKU49_RS05585 or WP_003405625.1

2. FabH, EC 2.3.1.180
   CO2 + Acetoacetyl-ACP + CoA -> Malonyl-acyl-carrierprotein- + Acetyl-CoA  (cytosol_0)
   Genes: unknown gene

3. Acetyl-CoA:carbon-dioxide ligase (ADP-forming), EC 6.4.1.2
   ATP + Acetyl-CoA + H2CO3 <-> ADP + Phosphate + H+ + Malonyl-CoA  (cytosol_0)
   Genes: BKU49_RS08980 or WP_031648133.1